AGORA2 Erysipelotrichaceae nov ERR1203963: Nucleotide salvage pathway
Organism: Erysipelotrichaceae nov ERR1203963
4 reactions and 3 genes.

- Adenine + 5-Phospho-alpha-D-ribose 1-diphosphate → AMP + Diphosphate in the cytosol. Adenine Phosphoribosyltransferase (EC 2.4.2.7, 2.4.2.8), encoded by ERR1203963.contigs.RAST.CDS.2581. Rhea 16612; KEGG R00190; MetaNetX MNXR95482.
- Guanine + 5-Phospho-alpha-D-ribose 1-diphosphate → GMP + Diphosphate in the cytosol. Guanine Phosphoribosyltransferase (EC 2.4.2.22, 2.4.2.7, 2.4.2.8), encoded by ERR1203963.contigs.RAST.CDS.153. Rhea 25427; KEGG R01229; MetaNetX MNXR100409.
- Hypoxanthine + 5-Phospho-alpha-D-ribose 1-diphosphate → IMP + Diphosphate in the cytosol. Hypoxanthine Phosphoribosyltransferase (Hypoxanthine) (EC 2.4.2.8), encoded by ERR1203963.contigs.RAST.CDS.153. Rhea 17976; KEGG R01132; MetaNetX MNXR100752.
- 5-Phospho-alpha-D-ribose 1-diphosphate + uracil → Diphosphate + UMP in the cytosol. uracil phosphoribosyltransferase (EC 2.4.2.9), encoded by ERR1203963.contigs.RAST.CDS.435 and unknown gene. KEGG R00966; MetaNetX MNXR105142.

Genes: ERR1203963.contigs.RAST.CDS.2581, ERR1203963.contigs.RAST.CDS.153, ERR1203963.contigs.RAST.CDS.435